Path2Models BMID000000140424: Biosynthesis of vancomycin group antibiotics
Organism: Synechococcus sp. (strain JA-2-3B'a(2-13))
1 reaction and 1 gene.
The model assigns no subsystems; reactions are grouped by the KEGG pathway of their KEGG reaction, so a group may be only a fragment of its pathway. Arrows are two-way because the pipeline did not curate directions.

1. dTDPglucose 4,6-hydro-lyase (MNXR5009_i), EC 4.2.1.46
   H2O + dTDP-4-dehydro-6-deoxy-alpha-D-glucose <-> dTDP-alpha-D-glucose  (intracellular)
   Genes: CYB_1929